2-methyladeninyl adenosylcobamide biosynthesis from adenosylcobinamide-GDP in an organism or community that the file does not name
Subsystem of output_orthofinder_from_ec042 (PaulineGHG/aucomana), a genome-scale metabolic model of an organism or community that the file does not name. It holds 3 reactions and 3 genes.

- β-nicotinate D-ribonucleotide + 2-methyladenine => nicotinate + 2-methyladenine ribotide phosphate + H+ in the cytosol. Nicotinate-nucleotide--dimethylbenzimidazole phosphoribosyltransferase, encoded by ECIAI1_2072.
- adenosylcobinamide-GDP + 2-methyladenine ribotide phosphate => Coα-[α-(2-methyladenin-9-yl)]-Coβ-adenosylcobamide 5'-phosphate + GMP + H+ in the cytosol. cobalamin synthase, encoded by ECIAI1_2073.
- Coα-[α-(2-methyladenin-9-yl)]-Coβ-adenosylcobamide 5'-phosphate + H2O => Coα-[α-(2-methyladenin-7-yl)]-Coβ-adenosylcobamide + phosphate in the cytosol. alpha-ribazole phosphatase, encoded by ECIAI1_0622.

Genes: ECIAI1_2072, ECIAI1_2073, ECIAI1_0622